Path2Models BMID000000141046: Cysteine and methionine metabolism
Organism: Bordetella petrii (strain ATCC BAA-461 / DSM 12804 / CCUG 43448)
37 reactions and 56 genes.
The model assigns no subsystems; reactions are grouped by the KEGG pathway of their KEGG reaction, so a group may be only a fragment of its pathway. Arrows are two-way because the pipeline did not curate directions.

- ATP + L-aspartate(1-) <=> 4-phosphonato-L-aspartic acid(2-) + ADP in the intracellular. ATP:L-aspartate 4-phosphotransferase (EC 2.7.2.4), encoded by Bpet3447 or MetaCyc_GJBO_3497_MONOMER.
- H(+) + 4-phosphonato-L-aspartic acid(2-) + NADPH <=> L-aspartate 4-semialdehyde + NADP(+) + phosphate in the intracellular. L-Aspartate-4-semialdehyde:NADP+ oxidoreductase (phosphorylating) (EC 1.2.1.11), encoded by Bpet2848 or MetaCyc_GJBO_2882_MONOMER.
- H(+) + NADH(2-) + L-aspartate 4-semialdehyde <=> L-homoserine zwitterion + NAD(+) in the intracellular. L-Homoserine:NAD+ oxidoreductase (EC 1.1.1.3), encoded by Bpet2747.
- H(+) + L-aspartate 4-semialdehyde + NADPH <=> L-homoserine zwitterion + NADP(+) in the intracellular. L-homoserine:NADP+ oxidoreductase (EC 1.1.1.3), encoded by Bpet2747 or MetaCyc_GJBO_2779_MONOMER.
- CoA + O-acetyl-L-homoserine zwitterion <=> acetyl-CoA(4-) + L-homoserine zwitterion in the intracellular. Acetyl-CoA:L-homoserine O-acetyltransferase (EC 2.3.1.31), encoded by Bpet0417 or MetaCyc_GJBO_420_MONOMER.
- CoA + O-acetyl-L-serine zwitterion <=> acetyl-CoA(4-) + L-serine in the intracellular. acetyl-CoA:L-serine O-acetyltransferase (EC 2.3.1.30), encoded by Bpet3407 or MetaCyc_GJBO_3454_MONOMER.
- 2-aminoacrylic acid + H2O <=> L-serine in the intracellular. L-Serine hydro-lyase (EC 4.3.1.17), encoded by Bpet3120.
- H(+) + 3-sulfonatopyruvate(2-) + NADPH <=> NADP(+) + (R)-3-sulfolactate in the intracellular. (R)-2-hydroxyacid:NADP+ oxidoreductase (EC 1.1.1.-, 1.1.1.272, 1.1.1.338), encoded by Bpet0408.
- H(+) + NADH(2-) + 3-sulfonatopyruvate(2-) <=> NAD(+) + (S)-3-sulfolactate in the intracellular. (R)-2-hydroxyacid:NAD+ oxidoreductase (EC 1.1.1.272, 1.1.1.310), encoded by Bpet0409.
- H2O + L-cystathionine dizwitterion <=> homocysteine zwitterion + NH4(+) + pyruvate in the intracellular. L-cystathionine L-homocysteine-lyase (deaminating; pyruvate-forming) (EC 4.4.1.8), encoded by Bpet0066 or Bpet4143 or Bpet4169 or MetaCyc_GJBO_66_MONOMER or MetaCyc_GJBO_4206_MONOMER or MetaCyc_GJBO_4232_MONOMER.
- L-methionine zwitterion + (6S)-5,6,7,8-tetrahydrofolate <=> homocysteine zwitterion + 5-methyltetrahydrofolate(2-) in the intracellular. 5-Methyltetrahydrofolate:L-homocysteine S-methyltransferase (EC 2.1.1.13, 2.1.1.14), encoded by Bpet0494 or Bpet2059 or MetaCyc_GJBO_497_MONOMER.
- homocysteine zwitterion + 5-methyltetrahydropteroyltri-L-glutamate(4-) <=> tetrahydropteroyltri-L-glutamate(4-) + L-methionine zwitterion in the intracellular. 5-Methyltetrahydropteroyltri-L-glutamate:L-homocysteine S-methyltransferase (EC 2.1.1.14), encoded by Bpet2059 or Bpet0494 or MetaCyc_GJBO_2085_MONOMER.
- 4-methylthio-2-oxobutanoate + L-glutamate <=> 2-oxoglutarate + L-methionine zwitterion in the intracellular. R07396 (EC 2.6.1.2, 2.6.1.42, 2.6.1.5, 2.6.1.57, 2.6.1.6, 2.6.1.73), encoded by Bpet2781.
- 2-oxoglutarate + L-cysteate(1-) <=> 3-sulfonatopyruvate(2-) + L-glutamate in the intracellular. L-cysteate:2-oxoglutarate aminotransferase (EC 2.6.1.1), encoded by Bpet3801 or Bpet4447 or MetaCyc_GJBO_3684_MONOMER or MetaCyc_GJBO_3860_MONOMER or MetaCyc_GJBO_4515_MONOMER or MetaCyc_GJBO_5054_MONOMER.
- 2-oxoglutarate + 3-sulfino-L-alanine <=> 3-sulfinyl-pyruvate + L-glutamate in the intracellular. 3-sulfino-L-alanine:2-oxoglutarate aminotransferase (EC 2.6.1.-, 2.6.1.1), encoded by Bpet3801 or Bpet4447.
- 2-oxoglutarate + L-cysteine zwitterion <=> 3-mercaptopyruvate + L-glutamate in the intracellular. L-Cysteine:2-oxoglutarate aminotransferase (EC 2.6.1.1, 2.6.1.3), encoded by Bpet3801 or Bpet4447.
- pyruvate + trioxidosulfanidosulfate(1-) <=> 3-mercaptopyruvate + HSO(3)(-) in the intracellular. 3-Mercaptopyruvate:cyanide sulfurtransferase (EC 2.8.1.2), encoded by Bpet2892 or Bpet3067.
- 2-oxoglutarate + L-cysteine zwitterion <=> 3-mercaptopyruvate + glutamate(1-) in the intracellular. L-cysteine:2-oxoglutarate aminotransferase (EC 2.6.1.1), encoded by Bpet3801 or Bpet4447.
- pyruvate + HSO(3)(-) <=> 3-sulfonatolactate(2-) in the intracellular. 3-sulfolactate bisulfite-lyase (EC 4.4.1.24), encoded by Bpet0414 or Bpet0415.
- H(+) + thioredoxin + trioxidosulfanidosulfate(1-) + O-acetyl-L-homoserine zwitterion <=> homocysteine zwitterion + thioredoxin disulfide + acetate + HSO(3)(-) in the intracellular. O-acetyl-L-homoserine acetate-lyase (L-homocysteine forming) (EC 2.5.1.49), encoded by Bpet2705.
- acetate + L-cysteine zwitterion <=> O-acetyl-L-serine zwitterion + hydrogen sulfide in the intracellular. O3-acetyl-L-serine:hydrogen-sulfide 2-amino-2-carboxyethyltransferase (EC 2.5.1.47, 2.5.1.49, 2.5.1.65, 4.2.99.8), encoded by Bpet1897 or MetaCyc_GJBO_1921_MONOMER.
- H(+) + S-sulfo-L-cysteine + acetate <=> trioxidosulfanidosulfate(1-) + O-acetyl-L-serine zwitterion in the intracellular. O3-Acetyl-L-serine acetate-lyase (adding hydrogen sulfide) (EC 2.5.1.47, 2.5.1.48), encoded by Bpet1897 or MetaCyc_GJBO_1921_MONOMER.
- H2O + L-cysteine zwitterion <=> H(+) + NH4(+) + pyruvate + hydrogen sulfide in the intracellular. L-Cysteine hydrogen-sulfide-lyase (deaminating; pyruvate-forming) (EC 4.1.99.1, 4.4.1.1, 4.4.1.8), encoded by Bpet0066 or Bpet4143 or Bpet4169.
- O-acetyl-L-homoserine zwitterion + hydrogen sulfide <=> homocysteine zwitterion + acetate in the intracellular. O-acetyl-L-homoserine:hydrogen sulfide S-(3-amino-3-carboxypropyl)transferase (EC 2.5.1.49, 4.2.99.10, 4.2.99.8), encoded by Bpet2705 or MetaCyc_GJBO_2734_MONOMER.
- S-adenosyl-L-homocysteine + H2O <=> homocysteine zwitterion + adenosine in the intracellular. S-Adenosyl-L-homocysteine hydrolase (EC 3.3.1.1), encoded by Bpet4763 or MetaCyc_GJBO_4834_MONOMER.
- H(+) + S-adenosyl-L-homocysteine + L-methionine zwitterion <=> homocysteine zwitterion + S-adenosyl-L-methionine in the intracellular. S-Adenosyl-L-methionine:L-homocysteine S-methyltransferase (EC 2.1.1.-, 2.1.1.10), encoded by Bpet0494 or Bpet2059.
- H2O + ATP + L-methionine zwitterion <=> diphosphate(3-) + S-adenosyl-L-methionine + phosphate in the intracellular. ATP:L-methionine S-adenosyltransferase (EC 2.5.1.6), encoded by Bpet4781 or MetaCyc_GJBO_4852_MONOMER.
- H(+) + a DNA 5-methylcytosine + S-adenosyl-L-homocysteine <=> DNA-Cytosines + S-adenosyl-L-methionine in the intracellular. S-Adenosyl-L-methionine:DNA (cytosine-5-)-methyltransferase (EC 2.1.1.37), encoded by Bpet1038 or Bpet1042 or Bpet1302 or Bpet1306 or Bpet1449 or Bpet1455 or MetaCyc_GJBO_958_MONOMER or MetaCyc_GJBO_1050_MONOMER or MetaCyc_GJBO_1054_MONOMER or MetaCyc_GJBO_1322_MONOMER or MetaCyc_GJBO_1465_MONOMER or MetaCyc_GJBO_1471_MONOMER.
- H(+) + S-adenosyl-L-methionine <=> CO(2) + S-adenosylmethioninaminium in the intracellular. S-adenosyl-L-methionine carboxy-lyase [(5-deoxy-5-adenosyl)(3-aminopropyl)methylsulfonium-forming] (EC 4.1.1.50), no gene assigned.
- H(+) + spermidine(3+) + 5'-S-methyl-5'-thioadenosine <=> putrescine + S-adenosylmethioninaminium in the intracellular. S-adenosylmethioninamine:putrescine 3-aminopropyltransferase (EC 2.5.1.16), encoded by Bpet3209 or MetaCyc_GJBO_3251_MONOMER.
- H(+) + 5'-S-methyl-5'-thioadenosine + spermine(4+) <=> spermidine(3+) + S-adenosylmethioninaminium in the intracellular. S-adenosylmethioninamine:spermidine 3-aminopropyltransferase (EC 2.5.1.16, 2.5.1.22), encoded by Bpet3209.
- homocysteine zwitterion + betaine <=> N,N-dimethylglycine zwitterion + L-methionine zwitterion in the intracellular. Trimethylaminoacetate:L-homosysteine S-methyltransferase (EC 2.1.1.5), encoded by Bpet0494 or Bpet2059.
- H2O + dioxygen + L-methionine zwitterion <=> NH4(+) + hydrogen peroxide + 4-methylthio-2-oxobutanoate in the intracellular. L-Methionine:oxygen oxidoreductase (deaminating) (EC 1.4.3.2), encoded by Bpet2781.
- H2O + L-cystine zwitterion <=> NH4(+) + pyruvate + 3-disulfanyl-L-alanine zwitterion in the intracellular. L-Cystine L-Cysteine-lyase (deaminating) (EC 4.4.1.1, 4.4.1.8), encoded by Bpet0066 or Bpet4143 or Bpet4169.
- homocysteine zwitterion + (S)-4,5-dihydroxypentane-2,3-dione <=> S-(5-deoxy-D-ribos-5-yl)-L-homocysteine zwitterion in the intracellular. S-(5-deoxy-D-ribos-5-yl)-L-homocysteine homocysteine-lyase [(4S)-4,5-dihydroxypentan-2,3-dione-forming] (EC 4.4.1.21), no gene assigned.
- adenine + S-(5-deoxy-D-ribos-5-yl)-L-homocysteine zwitterion <=> S-adenosyl-L-homocysteine + H2O in the intracellular. S-Adenosyl-L-homocysteine homocysteinylribohydrolase (EC 3.2.2.9), no gene assigned.
- H(+) + succinate(2-) + L-cystathionine dizwitterion <=> L-cysteine zwitterion + O-succinyl-L-homoserinate(1-) in the intracellular. O-Succinyl-L-homoserine succinate-lyase (adding cysteine) (EC 2.5.1.48, 4.2.99.9), encoded by MetaCyc_GJBO_66_MONOMER.